Citrate cycle (TCA cycle) in Loigolactobacillus backii
Subsystem of Lactobacillus backii strain TMW 1.1988 (Tjmoutinho/Lactobacillus), a genome-scale metabolic model of Loigolactobacillus backii. It holds 6 reactions and 5 genes.
The model file names no subsystems; reactions are grouped by the subsystem or pathway that their identifiers have in BiGG, VMH, KEGG or MetaCyc, so a group may be only a fragment of its pathway.

- L-Malate <=> H2O + Fumarate in the cytosol. (S)-malate hydro-lyase (fumarate-forming) (EC 4.2.1.2), encoded by 375175_._19_._peg_._316.
- NADP + Isocitrate <=> NADPH + H+ + Oxalosuccinate in the cytosol. Isocitrate:NADP+ oxidoreductase (decarboxylating) (EC 1.1.1.42), encoded by 375175_._19_._peg_._1933.
- H+ + Oxalosuccinate => CO2 + 2-Oxoglutarate in the cytosol. oxalosuccinate carboxy-lyase (2-oxoglutarate-forming) (EC 1.1.1.42, 4.1.1.-), encoded by 375175_._19_._peg_._1933.
- Isocitrate <=> H2O + cis-Aconitate in the cytosol. isocitrate hydro-lyase (cis-aconitate-forming) (EC 4.2.1.3), encoded by 375175_._19_._peg_._827.
- Citrate <=> H2O + cis-Aconitate in the cytosol. citrate hydro-lyase (cis-aconitate-forming) (EC 4.2.1.3, 4.2.1.4), encoded by 375175_._19_._peg_._827.
- H2O + Acetyl-CoA + Oxaloacetate => CoA + H+ + Citrate in the cytosol. acetyl-CoA:oxaloacetate C-acetyltransferase (thioester-hydrolysing) (EC 2.3.3.1, 2.3.3.16, 2.3.3.3), encoded by 375175_._19_._peg_._828 or 375175_._19_._peg_._1957.